Reactions with no subsystem in an organism or community that the file does not name (part 2 of 3)
Subsystem of S15_minglc_871_04-11-2021 (andreas-wagner-uzh/community-assembly-2022), a genome-scale metabolic model of an organism or community that the file does not name. It holds 750 reactions.

- NADP + CoA + 2-Oxoglutarate <=> NADPH + CO2 + H+ + Succinyl-CoA in the cytosol. 2-Oxoglutarate:NADP+ 2-oxidoreductase (CoA-succinylating), no gene assigned.
- H2O + Succinyl-CoA + thdp => CoA + sl2a6o in the cytosol. ijo1366_ECOLI_1019_THDPS, no gene assigned.
- L-Arginine + Succinyl-CoA => CoA + H+ + N2-Succinyl-L-arginine in the cytosol. ijo1366_ECOLI_425_AST, no gene assigned.
- 2 H2O + 2 H+ + N2-Succinyl-L-arginine => CO2 + 2 NH3 + N2-Succinyl-L-ornithine in the cytosol. ijo1366_ECOLI_29_SADH, no gene assigned.
- 2-Oxoglutarate + H+ + ichor => CO2 + 2sephchc in the cytosol. 2-succinyl-5-enolpyruvyl-6-hydroxy-3-cyclohexene-1-carboxylate synthase, no gene assigned.
- 2-Oxoglutarate + L-Aspartate <=> L-Glutamate + Oxaloacetate in the cytosol. ijo1366_ECOLI_366_ASPTA, no gene assigned.
- ATP + L-Glutamate + Putrescine => ADP + Phosphate + H+ + Gamma-glutamyl-putrescine in the cytosol. ijo1366_ECOLI_503_GGPTRCS, no gene assigned.
- H2O + NAD + L-Aspartate <=> NADH + NH3 + Oxaloacetate + H+ in the cytosol. L-aspartate:NAD+ oxidoreductase (deaminating), no gene assigned.
- H2O + Oxaloacetate + Propionyl-CoA => CoA + H+ + 2-Methylcitrate in the cytosol. ijo1366_ECOLI_980_MCITS, no gene assigned.
- 2-Methylcitrate => H2O + cis-2-Methylaconitate in the cytosol. ijo1366_ECOLI_155_MCITD, no gene assigned.
- H2O + NADP + L-Aspartate <=> NADPH + NH3 + Oxaloacetate + H+ in the cytosol. L-aspartate:NADP+ oxidoreductase (deaminating), no gene assigned.
- H2O + hisp => Phosphate + histd in the cytosol. ijo1366_ECOLI_937_HISTP, no gene assigned.
- NAD + 4-(Phosphonooxy)-threonine + dxyl5p => 2 H2O + NADH + Phosphate + CO2 + H+ + pdx5p in the cytosol. ijo1366_ECOLI_725_PDX5PS, no gene assigned.
- O2 + pdx5p => Pyridoxal phosphate + H2O2 in the cytosol. ijo1366_ECOLI_1112_PDX5POi, no gene assigned.
- H2O + Pyridoxal phosphate => Phosphate + pydx in the cytosol. ijo1366_ECOLI_1013_PYDXPP, no gene assigned.
- H2O + pdx5p => Phosphate + pydxn in the cytosol. ijo1366_ECOLI_994_PDXPP, no gene assigned.
- ATP + fpram => ADP + Phosphate + 2 H+ + air in the cytosol. ijo1366_ECOLI_488_PRAIS, no gene assigned.
- H2O + NAD + air => NADH + 2 for + 3 H+ + 4ampm in the cytosol. ijo1366_ECOLI_364_AMPMS2, no gene assigned.
- ATP + 4ampm => ADP + 2mahmp in the cytosol. ijo1366_ECOLI_251_PMPK, no gene assigned.
- H+ + 4mpetz + 2mahmp => PPi + thmmp in the cytosol. ijo1366_ECOLI_152_TMPPP, no gene assigned.
- ATP + hco3 + air => 5-phosphoribosyl-5-carboxyaminoimidazole + ADP + Phosphate + H+ in the cytosol. ijo1366_ECOLI_363_AIRC2, no gene assigned.
- 5aizc <=> 5-phosphoribosyl-5-carboxyaminoimidazole in the cytosol. ijo1366_ECOLI_263_AIRC3, no gene assigned.
- H2O + L-Glutamine + PRPP => PPi + L-Glutamate + 5-Phosphoribosylamine in the cytosol. ijo1366_ECOLI_818_GLUPRT, no gene assigned.
- ATP + Glycine + 5-Phosphoribosylamine <=> ADP + Phosphate + H+ + gar in the cytosol. ijo1366_ECOLI_506_PRAGSr, no gene assigned.
- 10-Formyltetrahydrofolate + gar <=> H+ + Tetrahydrofolate + fgam in the cytosol. ijo1366_ECOLI_43_GARFT, no gene assigned.
- L-Serine + Tetrahydrofolate <=> H2O + Glycine + 5-10-Methylenetetrahydrofolate in the cytosol. ijo1366_ECOLI_1146_GHMT2r, no gene assigned.
- D-Threonine <=> Glycine + Acetaldehyde in the cytosol. D-threonine acetaldehyde-lyase (glycine-forming), no gene assigned.
- H2O + Glycocyamine <=> Glycine + urea in the cytosol. Guanidinoacetate amidohydrolase, no gene assigned.
- ATP + Glycine + glucys => ADP + Phosphate + GSH + H+ in the cytosol. ijo1366_ECOLI_505_GTHS, no gene assigned.
- GSH + Formaldehyde <=> Hydroxymethylglutathione in the cytosol. ijo1366_ECOLI_750_FALGTHLs, no gene assigned.
- H2O + Biuret <=> CO2 + NH3 + urea in the cytosol. Biuret amidohydrolase, no gene assigned.
- NAD + CoA + Acetaldehyde <=> NADH + Acetyl-CoA + H+ in the cytosol. ijo1366_ECOLI_289_ACALD, no gene assigned.
- ATP + Acetyl-CoA + hco3 => ADP + Phosphate + H+ + Malonyl-CoA in the cytosol. ijo1366_ECOLI_293_ACCOAC, no gene assigned.
- Malonyl-CoA + ACP <=> CoA + Malonyl-acyl-carrierprotein- in the cytosol. ijo1366_ECOLI_336_MCOATA, no gene assigned.
- H+ + Malonyl-acyl-carrierprotein- + ocACP => CO2 + ACP + 3-oxodecanoyl-acp in the cytosol. ijo1366_ECOLI_882_3OAS100, no gene assigned.
- Acetyl-CoA + ACP <=> CoA + Acetyl-ACP in the cytosol. ijo1366_ECOLI_326_ACOATA, no gene assigned.
- H+ + Malonyl-acyl-carrierprotein- + Acetyl-ACP => CO2 + ACP + actACP in the cytosol. ijo1366_ECOLI_288_KAS14, no gene assigned.
- ATP + ACP + Hexadecenoate (n-C16:1) => PPi + AMP + Cis-hexadec-9-enoyl-[acyl-carrier protein] (n-C16:1) in the cytosol. ijo1366_ECOLI_330_AACPS4, no gene assigned.
- Glycerol-3-phosphate + Cis-hexadec-9-enoyl-[acyl-carrier protein] (n-C16:1) => 1-hexadec-9-enoyl-sn-glycerol 3-phosphate + ACP in the cytosol. ijo1366_ECOLI_836_G3PAT161, no gene assigned.
- 1-hexadec-9-enoyl-sn-glycerol 3-phosphate + Cis-hexadec-9-enoyl-[acyl-carrier protein] (n-C16:1) => ACP + 1,2-dihexadec-9-enoyl-sn-glycerol 3-phosphate in the cytosol. ijo1366_ECOLI_56_AGPAT161, no gene assigned.
- uacgam + 3hmrsACP <=> ACP + u3aga in the cytosol. ijo1366_ECOLI_206_UAGAAT, no gene assigned.
- H2O + u3aga => Acetate + u3hga in the cytosol. ijo1366_ECOLI_1030_UHGADA, no gene assigned.
- H2O + n8aspmd <=> Acetate + Spermidine in the cytosol. N8-acetylspermidine amidohydrolase, no gene assigned.
- H2O + acglc-D <=> D-Glucose + Acetate in the cytosol. 6-Acetyl-D-glucose acetylhydrolase, no gene assigned.
- O2 + D-Glucose <=> H2O2 + 2-Dehydro-D-glucose in the cytosol. Pyranose:oxygen 2-oxidoreductase, no gene assigned.
- O2 + 2-Dehydro-D-glucose <=> H2O2 + 2-Dehydro-D-glucono-1,5-lactone in the cytosol. rxn02841, no gene assigned.
- Acetyl-CoA + D-Glucose <=> CoA + acglc-D in the cytosol. ijo1366_ECOLI_297_GLCATr, no gene assigned.
- ATP + Acetate <=> ADP + actp in the cytosol. ijo1366_ECOLI_286_ACKr, no gene assigned.
- Acetyl-CoA + Citramalate <=> Acetate + L-Citramalyl-CoA in the cytosol. Acetyl-CoA:citramalate CoA-transferase, no gene assigned.
- 3hmrsACP + u3hga => H+ + ACP + u23ga in the cytosol. ijo1366_ECOLI_205_U23GAAT, no gene assigned.
- u23ga + lipidX => udp + H+ + lipidAds in the cytosol. ijo1366_ECOLI_1074_LPADSS, no gene assigned.
- ATP + lipidAds => ADP + H+ + 2,3,2'3'-Tetrakis(beta-hydroxymyristoyl)-D-glucosaminyl-1,6-beta-D-glucosamine 1,4'-bisphosphate in the cytosol. ijo1366_ECOLI_537_TDSK, no gene assigned.
- ckdo + 2,3,2'3'-Tetrakis(beta-hydroxymyristoyl)-D-glucosaminyl-1,6-beta-D-glucosamine 1,4'-bisphosphate => CMP + H+ + kdolipid4 in the cytosol. ijo1366_ECOLI_627_MOAT, no gene assigned.
- kdolipid4 + ckdo => CMP + H+ + kdo2lipid4 in the cytosol. ijo1366_ECOLI_626_MOAT2, no gene assigned.
- H2O + u23ga => 2 H+ + ump + lipidX in the cytosol. ijo1366_ECOLI_1029_USHD, no gene assigned.
- ATP + ump <=> ADP + udp in the cytosol. ijo1366_ECOLI_571_UMPK, no gene assigned.
- CTP + H+ + 1,2-dihexadec-9-enoyl-sn-glycerol 3-phosphate => PPi + CDP-1,2-dihexadec-9-enoylglycerol in the cytosol. ijo1366_ECOLI_645_DASYN161, no gene assigned.
- L-Serine + CDP-1,2-dihexadec-9-enoylglycerol => CMP + H+ + Phosphatidylserine (dihexadec-9-enoyl, n-C16:1) in the cytosol. ijo1366_ECOLI_598_PSSA161, no gene assigned.
- H+ + Phosphatidylserine (dihexadec-9-enoyl, n-C16:1) => CO2 + Phosphatidylethanolamine (dihexadec-9enoyl, n-C16:1) in the cytosol. ijo1366_ECOLI_929_PSD161, no gene assigned.
- NADPH + H+ + actACP <=> NADP + 3haACP in the cytosol. ijo1366_ECOLI_338_3OAR40, no gene assigned.
- 3haACP => H2O + but2eACP in the cytosol. ijo1366_ECOLI_185_3HAD40, no gene assigned.
- NADH + H+ + but2eACP => NAD + Butyryl-ACP in the cytosol. ijo1366_ECOLI_583_EAR40x, no gene assigned.
- H+ + Malonyl-acyl-carrierprotein- + Butyryl-ACP => CO2 + ACP + 3-Oxohexanoyl-[acp] in the cytosol. ijo1366_ECOLI_585_3OAS60, no gene assigned.
- NADPH + H+ + 3-Oxohexanoyl-[acp] <=> NADP + 3hhexACP in the cytosol. ijo1366_ECOLI_232_3OAR60, no gene assigned.
- 3hhexACP => H2O + thex2eACP in the cytosol. ijo1366_ECOLI_203_3HAD60, no gene assigned.
- NADH + H+ + thex2eACP => NAD + Hexanoyl-ACP in the cytosol. ijo1366_ECOLI_901_EAR60x, no gene assigned.
- H+ + Malonyl-acyl-carrierprotein- + Hexanoyl-ACP => CO2 + ACP + 3-oxooctanoyl-acp in the cytosol. ijo1366_ECOLI_874_3OAS80, no gene assigned.
- NADPH + H+ + 3-oxooctanoyl-acp <=> NADP + 3hoctACP in the cytosol. ijo1366_ECOLI_235_3OAR80, no gene assigned.
- 3hoctACP => H2O + toct2eACP in the cytosol. ijo1366_ECOLI_210_3HAD80, no gene assigned.
- NADH + H+ + toct2eACP => NAD + ocACP in the cytosol. ijo1366_ECOLI_903_EAR80x, no gene assigned.
- H+ + ocACP => ACP + Octanoate (protein bound) in the cytosol. Lipoyl(octanoyl) transferase, no gene assigned.
- NADPH + H+ + 3-oxodecanoyl-acp <=> NADP + (R)-3-Hydroxydecanoyl-[acyl-carrier protein] in the cytosol. ijo1366_ECOLI_229_3OAR100, no gene assigned.
- (R)-3-Hydroxydecanoyl-[acyl-carrier protein] => H2O + tdec2eACP in the cytosol. ijo1366_ECOLI_198_3HAD100, no gene assigned.
- tdec2eACP <=> Cis-dec-3-enoyl-[acyl-carrier protein] (n-C10:1) in the cytosol. ijo1366_ECOLI_1151_T2DECAI, no gene assigned.
- H+ + Malonyl-acyl-carrierprotein- + Cis-dec-3-enoyl-[acyl-carrier protein] (n-C10:1) => 3-oxo-cis-dodec-5-enoyl-[acyl-carrier protein] + CO2 + ACP in the cytosol. ijo1366_ECOLI_590_3OAS121, no gene assigned.
- 3-oxo-cis-dodec-5-enoyl-[acyl-carrier protein] + NADPH + H+ => (R)-3-hydroxy-cis-dodec-5-enoyl-[acyl-carrier protein] + NADP in the cytosol. ijo1366_ECOLI_222_3OAR121, no gene assigned.
- (R)-3-hydroxy-cis-dodec-5-enoyl-[acyl-carrier protein] => H2O + Trans-3-cis-5-dodecenoyl-[acyl-carrier protein] in the cytosol. ijo1366_ECOLI_188_3HAD121, no gene assigned.
- NADPH + H+ + Trans-3-cis-5-dodecenoyl-[acyl-carrier protein] => NADP + Cis-dodec-5-enoyl-[acyl-carrier protein] (n-C12:1) in the cytosol. ijo1366_ECOLI_909_EAR121y, no gene assigned.
- H+ + Malonyl-acyl-carrierprotein- + Cis-dodec-5-enoyl-[acyl-carrier protein] (n-C12:1) => 3-oxo-cis-myristol-7-eoyl-[acyl-carrier protein] + CO2 + ACP in the cytosol. ijo1366_ECOLI_589_3OAS141, no gene assigned.
- 3-oxo-cis-myristol-7-eoyl-[acyl-carrier protein] + NADPH + H+ => (R)-3-hydroxy-cis-myristol-7-eoyl-[acyl-carrier protein] + NADP in the cytosol. ijo1366_ECOLI_223_3OAR141, no gene assigned.
- (R)-3-hydroxy-cis-myristol-7-eoyl-[acyl-carrier protein] => H2O + Trans-3-cis-7-myristoleoyl-[acyl-carrier protein] in the cytosol. ijo1366_ECOLI_190_3HAD141, no gene assigned.
- NADH + H+ + Trans-3-cis-7-myristoleoyl-[acyl-carrier protein] => NAD + Cis-tetradec-7-enoyl-[acyl-carrier protein] (n-C14:1) in the cytosol. ijo1366_ECOLI_897_EAR141x, no gene assigned.
- H+ + Malonyl-acyl-carrierprotein- + Cis-tetradec-7-enoyl-[acyl-carrier protein] (n-C14:1) => 3-oxo-cis-palm-9-eoyl-[acyl-carrier protein] + CO2 + ACP in the cytosol. ijo1366_ECOLI_884_3OAS161, no gene assigned.
- 3-oxo-cis-palm-9-eoyl-[acyl-carrier protein] + NADPH + H+ => (R)-3-hydroxy-cis-palm-9-eoyl-[acyl-carrier protein] + NADP in the cytosol. ijo1366_ECOLI_224_3OAR161, no gene assigned.
- (R)-3-hydroxy-cis-palm-9-eoyl-[acyl-carrier protein] => H2O + Trans-3-cis-9-palmitoleoyl-[acyl-carrier protein] in the cytosol. ijo1366_ECOLI_191_3HAD161, no gene assigned.
- NADPH + H+ + Trans-3-cis-9-palmitoleoyl-[acyl-carrier protein] => NADP + Cis-hexadec-9-enoyl-[acyl-carrier protein] (n-C16:1) in the cytosol. ijo1366_ECOLI_911_EAR161y, no gene assigned.
- NADH + H+ + Trans-3-cis-9-palmitoleoyl-[acyl-carrier protein] => NAD + Cis-hexadec-9-enoyl-[acyl-carrier protein] (n-C16:1) in the cytosol. ijo1366_ECOLI_898_EAR161x, no gene assigned.
- 1-tetradec-7-enoyl-sn-glycerol 3-phosphate + Cis-tetradec-7-enoyl-[acyl-carrier protein] (n-C14:1) => ACP + 1,2-ditetradec-7-enoyl-sn-glycerol 3-phosphate in the cytosol. ijo1366_ECOLI_62_AGPAT141, no gene assigned.
- H2O + 1,2-ditetradec-7-enoyl-sn-glycerol 3-phosphate => 1,2-Diacyl-sn-glycerol (ditetradec-7-enoyl, n-C14:1) + Phosphate in the cytosol. ijo1366_ECOLI_987_PAPA141, no gene assigned.
- NADPH + H+ + tdec2eACP => NADP + Decanoyl-ACP in the cytosol. ijo1366_ECOLI_913_EAR100y, no gene assigned.
- H2O + Decanoyl-ACP => H+ + ACP + Decanoate in the cytosol. ijo1366_ECOLI_668_FA100ACPHi, no gene assigned.
- H+ + Malonyl-acyl-carrierprotein- + Decanoyl-ACP => CO2 + ACP + 3oddecACP in the cytosol. ijo1366_ECOLI_667_3OAS120, no gene assigned.
- NADPH + H+ + 3oddecACP <=> NADP + 3hddecACP in the cytosol. ijo1366_ECOLI_228_3OAR120, no gene assigned.
- 3hddecACP => H2O + tddec2eACP in the cytosol. ijo1366_ECOLI_197_3HAD120, no gene assigned.
- NADPH + H+ + tddec2eACP => NADP + ddcaACP in the cytosol. ijo1366_ECOLI_912_EAR120y, no gene assigned.
- Phosphate + H+ + ddcaACP => ACP + Dodecanoly-phosphate (n-C12:0) in the cytosol. Acyl-(acyl carrier protein):phosphate acyltransferase (C12:0), no gene assigned.
- H+ + Malonyl-acyl-carrierprotein- + ddcaACP => CO2 + ACP + 3omrsACP in the cytosol. ijo1366_ECOLI_677_3OAS140, no gene assigned.
- NADPH + H+ + 3omrsACP <=> NADP + 3hmrsACP in the cytosol. ijo1366_ECOLI_233_3OAR140, no gene assigned.
- 3hmrsACP => H2O + tmrs2eACP in the cytosol. ijo1366_ECOLI_204_3HAD140, no gene assigned.
- NADPH + H+ + tmrs2eACP => NADP + myrsACP in the cytosol. ijo1366_ECOLI_915_EAR140y, no gene assigned.
- H+ + Malonyl-acyl-carrierprotein- + myrsACP => CO2 + ACP + 3opalmACP in the cytosol. ijo1366_ECOLI_881_3OAS160, no gene assigned.
- NADPH + H+ + 3opalmACP <=> NADP + 3hpalmACP in the cytosol. ijo1366_ECOLI_238_3OAR160, no gene assigned.
- 3hpalmACP => H2O + tpalm2eACP in the cytosol. ijo1366_ECOLI_213_3HAD160, no gene assigned.
- NADH + H+ + tpalm2eACP => NAD + palmACP in the cytosol. ijo1366_ECOLI_905_EAR160x, no gene assigned.
- Glycerol-3-phosphate + palmACP => 1-hexadecanoyl-sn-glycerol 3-phosphate + ACP in the cytosol. ijo1366_ECOLI_842_G3PAT160, no gene assigned.
- 1-hexadecanoyl-sn-glycerol 3-phosphate + palmACP => ACP + 1,2-dihexadecanoyl-sn-glycerol 3-phosphate in the cytosol. ijo1366_ECOLI_57_AGPAT160, no gene assigned.
- CTP + H+ + 1,2-dihexadecanoyl-sn-glycerol 3-phosphate => PPi + CDP-1,2-dihexadecanoylglycerol in the cytosol. ijo1366_ECOLI_644_DASYN160, no gene assigned.
- L-Serine + CDP-1,2-dihexadecanoylglycerol => CMP + H+ + Phosphatidylserine (dihexadecanoyl, n-C16:0) in the cytosol. ijo1366_ECOLI_601_PSSA160, no gene assigned.
- H+ + Phosphatidylserine (dihexadecanoyl, n-C16:0) => CO2 + Phosphatidylethanolamine (dihexadecanoyl, n-C16:0) in the cytosol. ijo1366_ECOLI_928_PSD160, no gene assigned.
- H+ + Malonyl-acyl-carrierprotein- + Glutaryl-[acyl-carrier protein] methyl ester => CO2 + ACP + 3-Oxo-pimeloyl-[acyl-carrier protein] methyl ester in the cytosol. 3-Oxo-pimeloyl-[ACP] methyl ester synthase, no gene assigned.
- NADPH + H+ + 3-Oxo-pimeloyl-[acyl-carrier protein] methyl ester => NADP + 3-Hydroxypimeloyl-[acyl-carrier protein] methyl ester in the cytosol. 3-Oxo-pimeloyl-[ACP] methyl ester reductase, no gene assigned.
- 3-Hydroxypimeloyl-[acyl-carrier protein] methyl ester => H2O + Enoylpimeloyl-[acyl-carrier protein] methyl ester in the cytosol. 3-Oxo-pimeloyl-[ACP] methyl ester dehydratase, no gene assigned.
- NADPH + H+ + Enoylpimeloyl-[acyl-carrier protein] methyl ester => NADP + Pimeloyl-[acyl-carrier protein] methyl ester in the cytosol. Enoylpimeloyl-[ACP] methyl ester reductase, no gene assigned.
- H2O + Pimeloyl-[acyl-carrier protein] methyl ester => meoh + Pimeloyl-[acyl-carrier protein] in the cytosol. Pimeloyl-[ACP] methyl ester esterase, no gene assigned.
- L-Alanine + Pimeloyl-[acyl-carrier protein] => CO2 + ACP + 8aonn in the cytosol. 8-amino-7-oxononanoate synthase, no gene assigned.
- S-Adenosyl-L-methionine + 8aonn <=> dann + amob in the cytosol. ijo1366_ECOLI_281_AMAOTr, no gene assigned.
- ATP + CO2 + dann => ADP + Phosphate + 3 H+ + dtbt in the cytosol. ijo1366_ECOLI_453_DBTS, no gene assigned.
- S-Adenosyl-L-methionine + S + dtbt => L-Methionine + H+ + btn + dad-5 in the cytosol. ECOLI_395_BTS4, no gene assigned.
- H2O + ATP + L-Methionine => Phosphate + PPi + S-Adenosyl-L-methionine in the cytosol. ijo1366_ECOLI_526_METAT, no gene assigned.
- 2 S-Adenosyl-L-methionine + cpppg3 => 2 CO2 + 2 L-Methionine + pppg9 + 2 dad-5 in the cytosol. ijo1366_ECOLI_6_CPPPGO2, no gene assigned.
- 1.5 O2 + pppg9 => 3 H2O + ppp9 in the cytosol. ijo1366_ECOLI_2_PPPGO, no gene assigned.
- Fe2+ + ppp9 => Heme + 2 H+ in the cytosol. ijo1366_ECOLI_754_FCLT, no gene assigned.
- H2O + dad-5 => 5'-deoxyribose + Adenine in the cytosol. ijo1366_ECOLI_663_5DOAN, no gene assigned.
- Phosphate + adn <=> Adenine + r1p in the cytosol. ijo1366_ECOLI_344_PUNP1, no gene assigned.
- Phosphate + ins <=> HYXN + r1p in the cytosol. ijo1366_ECOLI_1060_PUNP5, no gene assigned.
- PRPP + HYXN => PPi + imp in the cytosol. ijo1366_ECOLI_1054_HXPRT, no gene assigned.
- H2O + NAD + imp => NADH + H+ + xmp in the cytosol. ijo1366_ECOLI_945_IMPD, no gene assigned.
- H2O + xmp => Phosphate + xtsn in the cytosol. ijo1366_ECOLI_1037_NTD10, no gene assigned.
- H2O + imp <=> fprica in the cytosol. ijo1366_ECOLI_946_IMPC, no gene assigned.
- 10-Formyltetrahydrofolate + aicar <=> Tetrahydrofolate + fprica in the cytosol. ijo1366_ECOLI_42_AICART, no gene assigned.
- GTP + L-Aspartate + imp => Phosphate + gdp + 2 H+ + dcamp in the cytosol. ijo1366_ECOLI_439_ADSS, no gene assigned.
- r1p <=> ribose-5-phosphate in the cytosol. ijo1366_ECOLI_1131_PPM, no gene assigned.
- TPP + s7p <=> H+ + ribose-5-phosphate + 2-(1,2-Dihydroxyethyl)-TPP in the cytosol. D-Sedoheptulose-7-phosphate:thiamin diphosphate, no gene assigned.
- ribose-5-phosphate + D-Xylulose5-phosphate <=> C00281 + DL-Glyceraldehyde 3-phosphate in the cytosol. ECOLI_1132_TKT1, no gene assigned.
- C00281 + DL-Glyceraldehyde 3-phosphate <=> D-fructose-6-phosphate + D-Erythrose4-phosphate in the cytosol. ECOLI_778_TALA, no gene assigned.
- D-Xylulose5-phosphate + D-Erythrose4-phosphate <=> D-fructose-6-phosphate + DL-Glyceraldehyde 3-phosphate in the cytosol. ijo1366_ECOLI_728_TKT2, no gene assigned.
- Allulose 6-phosphate <=> D-fructose-6-phosphate in the cytosol. ijo1366_ECOLI_392_ALLULPE, no gene assigned.
- ITP + fru <=> D-fructose-6-phosphate + IDP in the cytosol. ITP:D-hexose 6-phosphotransferase, no gene assigned.
- H2O + D-fructose-6-phosphate => Phosphate + fru in the cytosol. ijo1366_ECOLI_735_F6PP, no gene assigned.
- H2O + D-fructose-1-phosphate <=> Phosphate + fru in the cytosol. rxn12188, no gene assigned.
- L-Glutamine + D-fructose-6-phosphate => L-Glutamate + gam6p in the cytosol. ijo1366_ECOLI_734_GF6PTA, no gene assigned.
- dATP + gam <=> dadp + gam6p in the cytosol. dATP:D-hexose 6-phosphotransferase, no gene assigned.
- gam1p <=> gam6p in the cytosol. ijo1366_ECOLI_795_PGAMT, no gene assigned.
- ITP + gam <=> IDP + gam6p in the cytosol. ITP:D-hexose 6-phosphotransferase, no gene assigned.
- ITP + D-Hexose <=> IDP + D-Hexose 6-phosphate in the cytosol. ITP:D-hexose 6-phosphotransferase, no gene assigned.
- PPi + D-fructose-6-phosphate <=> Phosphate + D-fructose-1,6-bisphosphate in the cytosol. Pyrophosphate:D-fructose-6-phosphate 1-phosphotransferase, no gene assigned.
- NAD + Phosphate + DL-Glyceraldehyde 3-phosphate <=> NADH + H+ + 1,3-Bisphospho-D-glycerate in the cytosol. ijo1366_ECOLI_777_GAPD, no gene assigned.
- ATP + 3pg <=> ADP + 1,3-Bisphospho-D-glycerate in the cytosol. ijo1366_ECOLI_241_PGK, no gene assigned.
- H2O + 1,3-Bisphospho-D-glycerate <=> Phosphate + 3pg in the cytosol. 3-Phospho-D-glyceroyl phosphate phosphohydrolase, no gene assigned.
- NAD + 3pg => NADH + H+ + 3php in the cytosol. ijo1366_ECOLI_242_PGCD, no gene assigned.
- ribose-5-phosphate + D-Xylulose5-phosphate <=> DL-Glyceraldehyde 3-phosphate + s7p in the cytosol. Transketolase, no gene assigned.
- H2O + NAD + D-Erythrose4-phosphate <=> NADH + 2 H+ + 4per in the cytosol. ijo1366_ECOLI_726_E4PD, no gene assigned.
- NAD + 4per <=> NADH + H+ + ohpb in the cytosol. ijo1366_ECOLI_258_PERD, no gene assigned.
- H2O + Phosphoenolpyruvate + D-Erythrose4-phosphate => Phosphate + 2dda7p in the cytosol. ijo1366_ECOLI_727_DDPA, no gene assigned.
- 2dda7p => Phosphate + 3dhq in the cytosol. ijo1366_ECOLI_126_DHQS, no gene assigned.
- 3dhq => H2O + 3dhsk in the cytosol. ijo1366_ECOLI_183_DHQTi, no gene assigned.
- NADPH + H+ + 3dhsk <=> NADP + skm in the cytosol. ijo1366_ECOLI_184_SHK3Dr, no gene assigned.
- ATP + skm => ADP + H+ + skm5p in the cytosol. ijo1366_ECOLI_561_SHKK, no gene assigned.
- Phosphoenolpyruvate + skm5p <=> Phosphate + 3psme in the cytosol. ijo1366_ECOLI_1118_PSCVT, no gene assigned.
- 3psme => Phosphate + chor in the cytosol. ijo1366_ECOLI_244_CHORS, no gene assigned.
- chor => pphn in the cytosol. ijo1366_ECOLI_619_CHORM, no gene assigned.
- H+ + pphn => H2O + CO2 + phpyr in the cytosol. ijo1366_ECOLI_924_PPNDH, no gene assigned.
- NH3 + chor <=> H2O + 4adcho in the cytosol. PABB, no gene assigned.
- 4adcho => Pyruvate + H+ + 4abz in the cytosol. ijo1366_ECOLI_249_ADCL, no gene assigned.
- Pyruvate + 2-Hydroxyethyl-ThPP => TPP + alac-S in the cytosol. (S)-2-Acetolactate pyruvate-lyase (carboxylating), no gene assigned.
- TPP + D-Xylulose5-phosphate <=> H+ + Glyceraldehyde3-phosphate + 2-(1,2-Dihydroxyethyl)-TPP in the cytosol. D-xylulose-5-phosphate:thiamin diphosphate, no gene assigned.
- NADP + Glycerol-3-phosphate <=> NADPH + H+ + Glyceraldehyde3-phosphate in the cytosol. sn-glycerol-3-phosphate:NADP+ 1-oxidoreductase, no gene assigned.
- H2O + trans-2'-Carboxybenzalpyruvate <=> Pyruvate + o-Formylbenzoic acid in the cytosol. (3E)-4-(2-Carboxyphenyl)-2-oxobut-3-enoate, no gene assigned.
- Pyruvate + H+ + 2-Oxobutyrate => CO2 + 2ahbut in the cytosol. ijo1366_ECOLI_159_ACHBS, no gene assigned.
- NADPH + H+ + 2ahbut <=> NADP + 23dhmp in the cytosol. ijo1366_ECOLI_123_KARA2, no gene assigned.
- 23dhmp => H2O + 3mop in the cytosol. ijo1366_ECOLI_71_DHAD2, no gene assigned.
- 2 Pyruvate + H+ => CO2 + alac-S in the cytosol. ijo1366_ECOLI_870_ACLS, no gene assigned.
- Pyruvate + aspsa => 2 H2O + H+ + 23dhdp in the cytosol. ijo1366_ECOLI_445_DHDPS, no gene assigned.
- H2O + Phosphoenolpyruvate <=> Phosphate + Pyruvate in the cytosol. Phosphoenolpyruvate phosphohydrolase, no gene assigned.
- Pyruvate + L-2,4-Diaminobutyrate <=> L-Alanine + aspsa in the cytosol. L-2,4-Diaminobutanoate:pyruvate aminotransferase, no gene assigned.
- L-Alanine <=> D-Alanine in the cytosol. ijo1366_ECOLI_385_ALAR, no gene assigned.
- ATP + 2 D-Alanine <=> ADP + Phosphate + H+ + alaala in the cytosol. ijo1366_ECOLI_5_ALAALAr, no gene assigned.
- ATP + alaala + ugmd => ADP + Phosphate + H+ + UDP-N-acetylmuramoyl-L-Ala-D-gamma-Glu-6-carboxy-L-Lys-(D-Ala)2 in the cytosol. ijo1366_ECOLI_386_UGMDDS, no gene assigned.
- Undecaprenylphosphate + UDP-N-acetylmuramoyl-L-Ala-D-gamma-Glu-6-carboxy-L-Lys-(D-Ala)2 => ump + uagmda in the cytosol. ijo1366_ECOLI_1161_PAPPT3, no gene assigned.
- uacgam + uagmda => udp + H+ + uaagmda in the cytosol. ijo1366_ECOLI_1156_UAGPT3, no gene assigned.
- ATP + L-Alanine + uamr => ADP + Phosphate + H+ + uama in the cytosol. ijo1366_ECOLI_382_UAMAS, no gene assigned.
- ATP + glu-D + uama => ADP + Phosphate + H+ + uamag in the cytosol. ijo1366_ECOLI_500_UAMAGS, no gene assigned.
- ATP + 26dap-M + uamag => ADP + Phosphate + H+ + ugmd in the cytosol. ijo1366_ECOLI_79_UAAGDS, no gene assigned.
- L-Alanine + 3mob => Pyruvate + L-Valine in the cytosol. ECOLI_220_VPAMT, no gene assigned.
- NADP + Phosphate + aspsa <=> NADPH + H+ + 4-Phospho-L-aspartate in the cytosol. ijo1366_ECOLI_444_ASAD, no gene assigned.
- ATP + L-Aspartate <=> ADP + 4-Phospho-L-aspartate in the cytosol. ijo1366_ECOLI_436_ASPK, no gene assigned.
- 4abz <=> CO2 + Aniline in the cytosol. 4-Aminobenzoate carboxy-lyase, no gene assigned.
- anth <=> CO2 + Aniline in the cytosol. 2-Aminobenzoate carboxy-lyase, no gene assigned.
- 6-hydroxymethyl-dihydropterin pyrophosphate + 4abz => PPi + dhpt in the cytosol. ijo1366_ECOLI_248_DHPS2, no gene assigned.
- chor => Pyruvate + 4hbz in the cytosol. ijo1366_ECOLI_617_CHRPL, no gene assigned.
- H2O + 4-Chlorobenzoate <=> H+ + 4hbz + cl in the cytosol. 4-Chlorobenzoate chlorohydrolase, no gene assigned.
- 4hbz + octdp => PPi + 3ophb in the cytosol. ijo1366_ECOLI_255_HBZOPT, no gene assigned.
- H+ + 3ophb => CO2 + 2-Octaprenylphenol in the cytosol. ijo1366_ECOLI_239_OPHBDC, no gene assigned.
- ATP + r1p => ADP + H+ + r15bp in the cytosol. ijo1366_ECOLI_553_R1PK, no gene assigned.
- ATP + r15bp => ADP + PRPP in the cytosol. ijo1366_ECOLI_552_R15BPK, no gene assigned.
- PPi + orot5p <=> PRPP + orot in the cytosol. ijo1366_ECOLI_1114_ORPT, no gene assigned.
- 2 H+ + PRPP + quln => CO2 + PPi + Nicotinate ribonucleotide in the cytosol. ijo1366_ECOLI_33_NNDPR, no gene assigned.
- ATP + H+ + Nicotinate ribonucleotide <=> PPi + dnad in the cytosol. ijo1366_ECOLI_519_NNATr, no gene assigned.
- anth + PRPP => PPi + pran in the cytosol. ijo1366_ECOLI_414_ANPRT, no gene assigned.
- pran => 2cpr5p in the cytosol. ijo1366_ECOLI_1125_PRAIi, no gene assigned.
- H+ + 2cpr5p => H2O + CO2 + 3ig3p in the cytosol. ijo1366_ECOLI_125_IGPS, no gene assigned.
- L-Serine + 3ig3p => H2O + L-Tryptophan + DL-Glyceraldehyde 3-phosphate in the cytosol. ijo1366_ECOLI_218_TRPS1, no gene assigned.
- H2O + NADP + L-Tryptophan <=> NADPH + NH3 + H+ + Indolepyruvate in the cytosol. L-Tryptophan:NADP+ oxidoreductase (deaminating), no gene assigned.
- H2O + NAD + L-Tryptophan <=> NADH + NH3 + H+ + Indolepyruvate in the cytosol. L-Tryptophan:NAD+ oxidoreductase (deaminating), no gene assigned.
- 3ig3p => indole + DL-Glyceraldehyde 3-phosphate in the cytosol. ijo1366_ECOLI_217_TRPS3, no gene assigned.
- L-Serine + indole => H2O + L-Tryptophan in the cytosol. ijo1366_ECOLI_1059_TRPS2, no gene assigned.
- PRPP + xan => PPi + xmp in the cytosol. ijo1366_ECOLI_1128_XPPT, no gene assigned.
- ATP + PRPP => PPi + prbatp in the cytosol. ijo1366_ECOLI_548_ATPPRT, no gene assigned.
- H2O + prbatp => PPi + H+ + prbamp in the cytosol. ijo1366_ECOLI_1009_PRATPP, no gene assigned.
- H2O + prbamp => prfp in the cytosol. ijo1366_ECOLI_1008_PRAMPC, no gene assigned.
- prfp <=> prlp in the cytosol. ijo1366_ECOLI_1126_PRMICI, no gene assigned.
- L-Glutamine + prlp => L-Glutamate + H+ + eig3p + aicar in the cytosol. ijo1366_ECOLI_819_IG3PS, no gene assigned.
- eig3p => H2O + imacp in the cytosol. ijo1366_ECOLI_729_IGPDH, no gene assigned.
- 25aics <=> fum + aicar in the cytosol. ijo1366_ECOLI_73_ADSL2r, no gene assigned.
- L-Aspartate + fum => Succinate + H+ + iasp in the cytosol. ijo1366_ECOLI_438_ASPO5, no gene assigned.
- Glycerone-phosphate + iasp => 2 H2O + Phosphate + quln in the cytosol. ijo1366_ECOLI_688_QULNS, no gene assigned.
- PRPP + gua => PPi + GMP in the cytosol. ijo1366_ECOLI_869_GUAPRT, no gene assigned.
- H2O + GMP => Phosphate + gsn in the cytosol. ijo1366_ECOLI_851_NTD9, no gene assigned.
- ura + PRPP => PPi + ump in the cytosol. ijo1366_ECOLI_1127_UPPRT, no gene assigned.
- S-Adenosyl-L-methionine + 2-Octaprenyl-6-hydroxyphenol => S-Adenosyl-homocysteine + H+ + 2-Octaprenyl-6-methoxyphenol in the cytosol. ijo1366_ECOLI_162_OHPHM, no gene assigned.
- 0.5 O2 + 2-Octaprenyl-6-methoxyphenol => 2-Octaprenyl-6-methoxy-1,4-benzoquinol in the cytosol. ijo1366_ECOLI_167_OMPHHX, no gene assigned.
- 2 S-Adenosyl-L-methionine + UroporphyrinogenIII => 2 S-Adenosyl-homocysteine + H+ + dscl in the cytosol. ijo1366_ECOLI_11_UPP3MT, no gene assigned.
- NAD + dscl => NADH + H+ + scl in the cytosol. ijo1366_ECOLI_710_SHCHD2, no gene assigned.
- Fe2+ + scl => 3 H+ + Siroheme in the cytosol. ijo1366_ECOLI_755_SHCHF, no gene assigned.
- S-Adenosyl-L-methionine + Malonyl-CoA => S-Adenosyl-homocysteine + Malonyl-CoA methyl ester in the cytosol. Malonyl-CoA methyltransferase, no gene assigned.
- H+ + Malonyl-acyl-carrierprotein- + Malonyl-CoA methyl ester => CoA + CO2 + 3-Oxo-glutaryl-[acyl-carrier protein] methyl ester in the cytosol. 3-Oxo-glutaryl-[ACP] methyl ester synthase, no gene assigned.
- NADPH + H+ + 3-Oxo-glutaryl-[acyl-carrier protein] methyl ester => NADP + 3-Hydroxyglutaryl-[acyl-carrier protein] methyl ester in the cytosol. 3-Oxo-glutaryl-[ACP] methyl ester reductase, no gene assigned.
- 3-Hydroxyglutaryl-[acyl-carrier protein] methyl ester => H2O + Enoylglutaryl-[acyl-carrier protein] methyl ester in the cytosol. 3-Oxo-glutaryl-[ACP] methyl ester dehydratase, no gene assigned.
- NADPH + H+ + Enoylglutaryl-[acyl-carrier protein] methyl ester => NADP + Glutaryl-[acyl-carrier protein] methyl ester in the cytosol. Enoylglutaryl-[ACP] methyl ester reductase, no gene assigned.
- Acetyl-CoA + gam1p => CoA + H+ + acgam1p in the cytosol. ijo1366_ECOLI_296_G1PACT, no gene assigned.
- UTP + H+ + acgam1p => PPi + uacgam in the cytosol. ijo1366_ECOLI_314_UAGDP, no gene assigned.
- uacgam + Phosphoenolpyruvate => Phosphate + uaccg in the cytosol. ijo1366_ECOLI_1119_UAGCVT, no gene assigned.
- NADPH + H+ + uaccg => NADP + uamr in the cytosol. ijo1366_ECOLI_920_UAPGR, no gene assigned.
- ATP + uamr + L-alanine-D-glutamate-meso-2,6-diaminoheptanedioate => ADP + Phosphate + H+ + ugmd in the cytosol. ijo1366_ECOLI_1069_UM3PL, no gene assigned.
- ATP + uamr + L-alanine-D-glutamate-meso-2,6-diaminoheptanedioate-D-alanine => ADP + Phosphate + H+ + um4p in the cytosol. ijo1366_ECOLI_1071_UM4PL, no gene assigned.
- Acetyl-CoA + dtdp4addg => CoA + H+ + DTDP-4-acetamido-4,6-dideoxy-D-galactose in the cytosol. ijo1366_ECOLI_295_TDPADGAT, no gene assigned.
- H2O + Acetyl-CoA + 3mob => CoA + H+ + 3c3hmp in the cytosol. ijo1366_ECOLI_219_IPPS, no gene assigned.
- H2O + 2ippm <=> 3c3hmp in the cytosol. ijo1366_ECOLI_150_IPPMIb, no gene assigned.
- H2O + NAD + Acetaldehyde => NADH + Acetate + 2 H+ in the cytosol. ijo1366_ECOLI_290_ALDD2x, no gene assigned.
- NADH + 2 H+ + 5-10-Methylenetetrahydrofolate => NAD + 5mthf in the cytosol. ijo1366_ECOLI_32_MTHFR2, no gene assigned.
- Homocysteine + 5mthf => L-Methionine + H+ + Tetrahydrofolate in the cytosol. ijo1366_ECOLI_274_METS, no gene assigned.
- H2O + 3mob + 5-10-Methylenetetrahydrofolate => Tetrahydrofolate + 2dhp in the cytosol. ijo1366_ECOLI_221_MOHMT, no gene assigned.
- 2dhp <=> Formaldehyde + 3mob in the cytosol. 2-Hydroxy-2-isopropylbutanedioate formaldehyde-lyase, no gene assigned.
- H2O + O2 + Dimethylglycine <=> H2O2 + Formaldehyde + sarcs in the cytosol. N,N-Dimethylglycine:oxygen oxidoreductase (demethylating), no gene assigned.
- H2O + ATP + L-Glutamine + UTP => ADP + Phosphate + L-Glutamate + CTP + 2 H+ in the cytosol. ijo1366_ECOLI_497_CTPS2, no gene assigned.
- CTP + KDO => PPi + ckdo in the cytosol. ijo1366_ECOLI_650_KDOCT2, no gene assigned.
- CTP + H+ + 2me4p => PPi + 4c2me in the cytosol. ijo1366_ECOLI_156_MEPCT, no gene assigned.
- ATP + 4c2me => 2-phospho-4-(cytidine 5'-diphospho)-2-C-methyl-D-erythritol + ADP + H+ in the cytosol. ijo1366_ECOLI_252_CDPMEK, no gene assigned.
- 2-phospho-4-(cytidine 5'-diphospho)-2-C-methyl-D-erythritol => CMP + 2mecdp in the cytosol. ijo1366_ECOLI_171_MECDPS, no gene assigned.
- H+ + 2 flxr + 2mecdp => H2O + 2 flxso + h2mb4p in the cytosol. 2C-methyl-D-erythritol 2,4 cyclodiphosphate dehydratase, no gene assigned.
- NADPH + 2 flxso => NADP + H+ + 2 flxr in the cytosol. Flavodoxin reductase (NADPH), no gene assigned.
- GTP + flxr => H2O + dGTP + flxso in the cytosol. ECOLI_759_RNTR2c, no gene assigned.
- H2O + dGTP => Deoxyguanosine + C03279 in the cytosol. ECOLI_685_NTPTP1, no gene assigned.
- ATP + dGDP <=> ADP + dGTP in the cytosol. ijo1366_ECOLI_469_NDPK5, no gene assigned.
- ATP + flxr => H2O + dATP + flxso in the cytosol. ECOLI_485_RNTR1c, no gene assigned.
- CTP + flxr => H2O + dCTP + flxso in the cytosol. ECOLI_640_RNTR3c, no gene assigned.
- H2O + H+ + dCTP => dutp + NH3 in the cytosol. ijo1366_ECOLI_673_DCTPD, no gene assigned.
- UTP + flxr => H2O + dutp + flxso in the cytosol. ECOLI_760_RNTR4c, no gene assigned.
- NADH + H+ + h2mb4p => H2O + NAD + dmpp in the cytosol. ijo1366_ECOLI_871_DMPPS, no gene assigned.